SRR9220536.asm1 (Gibbons-Lab/2021_microbiome_course_data): Methylglyoxal Metabolism
Organism: an organism or community that the file does not name
8 reactions and 17 genes.
The model file names no subsystems; reactions are grouped by the subsystem or pathway that their identifiers have in BiGG, VMH, KEGG or MetaCyc, so a group may be only a fragment of its pathway.

- Aminoacetone + H2O + O2 -> Hydrogen peroxide + Methylglyoxal + Ammonium in the cytosol. Aminoacetone:oxygen oxidoreductase(deaminating)(flavin-containing) (EC 1.4.3.21, 1.4.3.4, 1.4.3.6), no gene assigned. Rhea 28186, 28187; KEGG R02529; MetaNetX MNXR95149.
- H+ + Methylglyoxal + Nicotinamide adenine dinucleotide phosphate - reduced -> Acetol cytosol + Nicotinamide adenine dinucleotide phosphate in the cytosol. Aldose reductase (methylglyoxal) (EC 1.1.1.-), encoded by k141_105_120 or k141_115_16 or k141_137_166 or k141_155_7 or k141_163_73 or k141_171_28 or k141_172_11 or k141_38_5 or k141_65_169 or k141_65_8. Rhea 27986, 27987; KEGG R02528; MetaNetX MNXR95788.
- H2O + Methylglyoxal -> H+ + D-Lactate in the cytosol. Glyoxalase III (EC 4.2.1.130), encoded by k141_65_348. Rhea 27754, 27755; KEGG R09796; MetaNetX MNXR100354.
- H+ + Methylglyoxal + Nicotinamide adenine dinucleotide - reduced -> D-Lactaldehyde + Nicotinamide adenine dinucleotide in the cytosol. D-Lactaldehyde:NAD+ 1-oxidoreductase (EC 1.1.1.78, 1.1.1.79), encoded by k141_137_166 or k141_155_7 or k141_172_116. Rhea 24528, 24529; KEGG R02527; MetaNetX MNXR101008.
- H+ + D-Lactaldehyde + Nicotinamide adenine dinucleotide - reduced <-> (R)-Propane-1,2-diol + Nicotinamide adenine dinucleotide in the cytosol. Lacaldehyde reductase (R-propane-1,2-diol forming) (EC 1.1.1.77), encoded by k141_137_199 or k141_155_7. Rhea 23872, 23873; KEGG R03080; MetaNetX MNXR95713.
- Reduced glutathione + Methylglyoxal -> (R)-S-Lactoylglutathione in the cytosol. Lactoylglutathione lyase (EC 4.4.1.5), encoded by k141_105_349 or k141_65_348 or k141_65_41. Rhea 19069, 19070; KEGG R02530; MetaNetX MNXR100355.
- H2O + (R)-S-Lactoylglutathione -> Reduced glutathione + H+ + D-Lactate in the cytosol. Hydroxyacylglutathione hydrolase (EC 3.1.2.6), encoded by k141_171_23 or k141_65_348. Rhea 25245, 25246; KEGG R01736; MetaNetX MNXR100353.
- Dihydroxyacetone phosphate -> Methylglyoxal + Phosphate in the cytosol. Methylglyoxal synthase (EC 4.2.3.3), encoded by k141_178_104 (can also be spontaneous). Rhea 17937, 17938; KEGG R01016; MetaNetX MNXR101551.

Genes: k141_105_120, k141_115_16, k141_137_166, k141_155_7, k141_163_73, k141_171_28, k141_172_11, k141_38_5, k141_65_169, k141_65_8, k141_171_23, k141_65_348, k141_172_116, k141_137_199, k141_105_349, k141_65_41, k141_178_104